# De Novo Triacylglycerol Biosynthesis TG(22:0/i-19:0/12:0) (SMP0036683, PW037585)

Organism: Homo sapiens
Category: Metabolic

## Description
A triglyceride (TG, triacylglycerol, TAG, or triacylglyceride) is an ester derived from glycerol and three fatty acids. Triglycerides are the main constituents of body fat in humans and other animals, as well as vegetable fat. They are also present in the blood to enable the bidirectional transference of adipose fat and blood glucose from the liver, and are a major component of human skin oils. (Wikipedia) De novo biosynthesis of triglycerides is also known as the phosphatidic acid pathway, and it is mainly associated with the liver and adipose tissue. All membrane-localized enzymes are coloured dark green in the image. First, dihydroxyacetone phosphate (or glycerone phosphate) from glycolysis is used by the cytosolic enzyme glycerol-3-phosphate dehydrogenase [NAD(+)] to synthesize sn-glycerol 3-phosphate. Second, the mitochondrial outer membrane enzyme glycerol-3-phosphate acyltransferase esterifies an acyl-group to the sn-1 position of sn-glycerol 3-phosphate to form 1-acyl-sn-glycerol 3-phosphate (lysophosphatidic acid or LPA). The next three steps are localized to the endoplasmic reticulum membrane. The enzyme 1-acyl-sn-glycerol-3-phosphate acyltransferase converts LPA into phosphatidic acid (1,2-diacyl-sn-glycerol 3-phosphate) by esterifying an acyl-group to the sn-2 position of the glycerol backbone. Next, magnesium-dependent phosphatidate phosphatase catalyzes the conversion of phosphatidic acid into diacylglycerol. Last, the enzyme diacylglycerol O-acyltransferase synthesizes triacylglycerol from diacylglycerol and a fatty acyl-CoA.

## Reactions and transport
1. NADH + Dihydroxyacetone phosphate + Hydrogen Ion => NAD + Glycerol 3-phosphate; catalysed by Glycerol-3-phosphate dehydrogenase [NAD(+)], cytoplasmic (GPD1)
2. Docosanoyl-CoA + Glycerol 3-phosphate => Coenzyme A + LPA(22:0/0:0); catalysed by Glycerol-3-phosphate acyltransferase 1, mitochondrial (GPAM)
3. Isononadecanoyl-CoA + LPA(22:0/0:0) => Coenzyme A + PA(22:0/i-19:0); catalysed by 1-acyl-sn-glycerol-3-phosphate acyltransferase alpha (AGPAT1)
4. Water + PA(22:0/i-19:0) => DG(22:0/i-19:0/0:0) + Phosphate; catalysed by Phosphatidate phosphatase LPIN1 (LPIN1)
5. Lauroyl-CoA + DG(22:0/i-19:0/0:0) => Coenzyme A + TG(22:0/i-19:0/12:0); catalysed by Diacylglycerol O-acyltransferase 1 (DGAT1)

## Linked pathways
Glycolysis via Dihydroxyacetone phosphate

## Proteins
Glycerol-3-phosphate acyltransferase 1, mitochondrial (GPAM, Q9HCL2); Glycerol-3-phosphate dehydrogenase [NAD(+)], cytoplasmic (GPD1, P21695); 1-acyl-sn-glycerol-3-phosphate acyltransferase alpha (AGPAT1, Q99943); Diacylglycerol O-acyltransferase 1 (DGAT1, O75907); Phosphatidate phosphatase LPIN1 (LPIN1, Q14693)

## Metabolites
Coenzyme A; DG(22:0/i-19:0/0:0); Dihydroxyacetone phosphate; Docosanoyl-CoA; Glycerol 3-phosphate; Hydrogen Ion; Isononadecanoyl-CoA; LPA(22:0/0:0); Lauroyl-CoA; NAD; NADH; PA(22:0/i-19:0); Phosphate; TG(22:0/i-19:0/12:0); Water

## References
PMID 18238778, PMID 21873652, PMID 16214399, PMID 8944226, PMID 24549054, PMID 7772607, PMID 14702039, PMID 17974005